Ribosome - Cronobacter sakazakii ATCC 29544
KEGG pathway csj03010
Organism: Cronobacter sakazakii ATCC 29544 (Prokaryotes > Bacteria > Enterobacteria > Cronobacter)
The steps and any description are KEGG's general ones. This genome's genes are matched to them by orthology.
Class: Genetic Information Processing > Translation

## Genes
CSK29544_03741: 30S ribosomal protein S1 [K02945]
CSK29544_00099: 30S ribosomal protein S2 [K02967]
CSK29544_01296: 30S ribosomal protein S3 [K02982]
CSK29544_01314: 30S ribosomal protein S4 [K02986]
CSK29544_01307: 30S ribosomal protein S5 [K02988]
CSK29544_01470: 30S ribosomal protein S6 [K02990]
CSK29544_01283: 30S ribosomal protein S7 [K02992]
CSK29544_01304: 30S ribosomal protein S8 [K02994]
CSK29544_00593: 30S ribosomal protein S9 [K02996]
CSK29544_01289: 30S ribosomal protein S10 [K02946]
CSK29544_01313: 30S ribosomal protein S11 [K02948]
CSK29544_01282: 30S ribosomal protein S12 [K02950]
CSK29544_01312: 30S ribosomal protein S13 [K02952]
CSK29544_01303: 30S ribosomal protein S14 [K02954]
CSK29544_00536: 30S ribosomal protein S15 [K02956]
CSK29544_01864: 30S ribosomal protein S16 [K02959]
CSK29544_01299: 30S ribosomal protein S17 [K02961]
CSK29544_01472: 30S ribosomal protein S18 [K02963]
CSK29544_01294: 30S ribosomal protein S19 [K02965]
CSK29544_00247: 30S ribosomal protein S20 [K02968]
CSK29544_01619: 30S ribosomal protein S21 [K02970]
CSK29544_00663: 50S ribosomal protein L1 [K02863]
CSK29544_01293: 50S ribosomal protein L2 [K02886]
CSK29544_01290: 50S ribosomal protein L3 [K02906]
CSK29544_01291: 50S ribosomal protein L4 [K02926]
CSK29544_01302: 50S ribosomal protein L5 [K02931]
CSK29544_01305: 50S ribosomal protein L6 [K02933]
CSK29544_00661: 50S ribosomal protein L7/L12 [K02935]
CSK29544_01473: 50S ribosomal protein L9 [K02939]
CSK29544_00662: 50S ribosomal protein L10 [K02864]
CSK29544_00664: 50S ribosomal protein L11 [K02867]
CSK29544_00594: 50S ribosomal protein L13 [K02871]
CSK29544_01300: 50S ribosomal protein L14 [K02874]
CSK29544_01309: 50S ribosomal protein L15 [K02876]
CSK29544_01297: 50S ribosomal protein L16 [K02878]
CSK29544_01316: 50S ribosomal protein L17 [K02879]
CSK29544_01306: 50S ribosomal protein L18 [K02881]
CSK29544_01867: 50S ribosomal protein L19 [K02884]
CSK29544_03408: 50S ribosomal protein L20 [K02887]
CSK29544_00555: 50S ribosomal protein L21 [K02888]
CSK29544_01295: 50S ribosomal protein L22 [K02890]
CSK29544_01292: 50S ribosomal protein L23 [K02892]
CSK29544_01301: 50S ribosomal protein L24 [K02895]
CSK29544_02378: 50S ribosomal protein L25 [K02897]
CSK29544_00554: 50S ribosomal protein L27 [K02899]
CSK29544_01019: 50S ribosomal protein L28 [K02902]
CSK29544_01298: 50S ribosomal protein L29 [K02904]
CSK29544_01308: 50S ribosomal protein L30 [K02907]
CSK29544_00773: 50S ribosomal protein L31 [K02909]
CSK29544_04100: 50S ribosomal protein L31 [K02909]
CSK29544_03604: 50S ribosomal protein L32 [K02911]
CSK29544_01020: 50S ribosomal protein L33 [K02913]
CSK29544_00911: 50S ribosomal protein L34 [K02914]
CSK29544_03409: 50S ribosomal protein L35 [K02916]
CSK29544_01311: 50S ribosomal protein L36 [K02919]
CSK29544_04099: 50S ribosomal protein L36 [K02919]
CSK29544_r003: 16S ribosomal RNA [K01977]
CSK29544_r017: 16S ribosomal RNA [K01977]
CSK29544_r013: 16S ribosomal RNA [K01977]
CSK29544_r014: 16S ribosomal RNA [K01977]
CSK29544_r020: 16S ribosomal RNA [K01977]
CSK29544_r007: 16S ribosomal RNA [K01977]
CSK29544_r010: 16S ribosomal RNA [K01977]
CSK29544_r002: 23S ribosomal RNA [K01980]
CSK29544_r015: 23S ribosomal RNA [K01980]
CSK29544_r006: 23S ribosomal RNA [K01980]
CSK29544_r012: 23S ribosomal RNA [K01980]
CSK29544_r009: 23S ribosomal RNA [K01980]
CSK29544_r021: 23S ribosomal RNA [K01980]
CSK29544_r018: 23S ribosomal RNA [K01980]
CSK29544_r001: 5S ribosomal RNA [K01985]
CSK29544_r011: 5S ribosomal RNA [K01985]
CSK29544_r008: 5S ribosomal RNA [K01985]
CSK29544_r005: 5S ribosomal RNA [K01985]
CSK29544_r022: 5S ribosomal RNA [K01985]
CSK29544_r016: 5S ribosomal RNA [K01985]
CSK29544_r019: 5S ribosomal RNA [K01985]
CSK29544_r004: 5S ribosomal RNA [K01985]
